D-arabinose degradation I in an organism or community that the file does not name
Subsystem of bin1 (pavan-kumar-s/community_modelling), a genome-scale metabolic model of an organism or community that the file does not name. It holds 4 reactions and 16 genes.

1. glycolaldehyde:NAD+ oxidoreductase (rxn00979_c0), EC 1.2.1.21
   H2O + NAD + Glycolaldehyde <=> 2 H+ + NADH + Glycolate  (cytosol)
   Genes: NODE_1_898772_900193 or NODE_1_812523_814019 or NODE_1_1200312_1198969 or NODE_11_68682_67147 or NODE_18_48292_49734 or NODE_18_38505_39989 or NODE_2_480556_482028 or NODE_2_403450_401999 or NODE_2_64478_62970 or NODE_3_53840_52395 or NODE_3_359885_358416 or NODE_3_333738_335219 or NODE_5_43751_45118 or NODE_5_69352_67880

2. ATP:L-fuculose 1-phosphotransferase (rxn02319_c0), EC 2.7.1.51
   ATP + L-Fuculose => H+ + ADP + L-Fuculose1-phosphate  (cytosol)
   Genes: NODE_35_44011_45468

3. L-Fuculose-1-phosphate lactaldehyde-lyase (rxn01620_c0), EC 4.1.2.17
   L-Fuculose1-phosphate <=> Glycerone-phosphate + L-Lactaldehyde  (cytosol)
   Genes: NODE_1_1189268_1189879

4. (S)-lactaldehyde:NAD+ oxidoreductase (rxn01053_c0), EC 1.2.1.21
   H2O + NAD + L-Lactaldehyde => 2 H+ + NADH + L-Lactate  (cytosol)
   Genes: NODE_1_898772_900193 or NODE_1_812523_814019 or NODE_1_1200312_1198969 or NODE_11_68682_67147 or NODE_18_48292_49734 or NODE_18_38505_39989 or NODE_2_480556_482028 or NODE_2_403450_401999 or NODE_2_64478_62970 or NODE_3_53840_52395 or NODE_3_359885_358416 or NODE_3_333738_335219 or NODE_5_43751_45118 or NODE_5_69352_67880